# Cardiolipin Biosynthesis CL(a-15:0/20:0/20:0/a-21:0) (SMP0711442)

Organism: Rattus norvegicus
Category: Metabolite Pathway / Metabolic
Propagated by homology from SMP0246020

## Description
Cardiolipin (CL) is an important component of the inner mitochondrial membrane where it constitutes about 20% of the total lipid composition. It is essential for the optimal function of numerous enzymes that are involved in mitochondrial energy metabolism (Wikipedia). Cardiolipin biosynthesis occurs mainly in the mitochondria, but there also exists an alternative synthesis route for CDP-diacylglycerol that takes place in the endoplasmic reticulum. This second route may supplement this pathway. All membrane-localized enzymes are coloured dark green in the image. First, dihydroxyacetone phosphate (or glycerone phosphate) from glycolysis is used by the cytosolic enzyme glycerol-3-phosphate dehydrogenase [NAD(+)] to synthesize sn-glycerol 3-phosphate. Second, the mitochondrial outer membrane enzyme glycerol-3-phosphate acyltransferase esterifies an acyl-group to the sn-1 position of sn-glycerol 3-phosphate to form 1-acyl-sn-glycerol 3-phosphate (lysophosphatidic acid or LPA). Third, the enzyme 1-acyl-sn-glycerol-3-phosphate acyltransferase converts LPA into phosphatidic acid (PA or 1,2-diacyl-sn-glycerol 3-phosphate) by esterifying an acyl-group to the sn-2 position of the glycerol backbone. PA is then transferred to the inner mitochondrial membrane to continue cardiolipin synthesis. Fourth, magnesium-dependent phosphatidate cytidylyltransferase catalyzes the conversion of PA into CDP-diacylglycerol. Fifth, CDP-diacylglycerol--glycerol-3-phosphate 3-phosphatidyltransferase synthesizes phosphatidylglycerophosphate (PGP). Sixth, phosphatidylglycerophosphatase and protein-tyrosine phosphatase dephosphorylates PGP to form phosphatidylglycerol (PG). Last, cardiolipin synthase catalyzes the synthesis of cardiolipin by transferring a phosphatidyl group from a second CDP-diacylglycerol to PG. It requires a divalent metal cation cofactor.

## References
PMID 15057822, PMID 22673903, PMID 15489334, PMID 15632090